One subsystem of SRR9205911.asm1 (Gibbons-Lab/2021_microbiome_course_data), a genome-scale metabolic model of an organism or community that the file does not name: 4 reactions and 2 genes.
The model file names no subsystems; reactions are grouped by the subsystem or pathway that their identifiers have in BiGG, VMH, KEGG or MetaCyc, so a group may be only a fragment of its pathway.

- ATP + Coenzyme A + Propionate (n-C3:0) → AMP + Propanoyl-CoA + Diphosphate in the cytosol. Acetyl-CoA synthase (propionate) (EC 6.2.1.17), encoded by k141_1_140.
- Coenzyme A + Propionyladenylate ⇌ AMP + Propanoyl-CoA in the cytosol. PACPT_1, encoded by k141_1_140.
- ATP + Bicarbonate + Propanoyl-CoA → ADP + H+ + (S)-Methylmalonyl-CoA + Phosphate in the cytosol. Propionyl-CoA carboxylase (EC 6.4.1.3), encoded by k141_43_104.
- ATP + Propionate (n-C3:0) ⇌ Propionyladenylate + Diphosphate in the cytosol. APAT_1, encoded by k141_1_140.

Subsystem: Propanoate metabolism